One subsystem of Genome-scale model of Yarrowia lipolytica W29 (yhong075-sketch/iyali26_gem), a genome-scale metabolic model of Yarrowia lipolytica: 7 reactions and 10 genes.

- H2O + oxygen + Dopamine → ammonium + hydrogen peroxide + 3,4-Dihydroxyphenylacetaldehyde + H+_p+1 in the cytoplasm. 4-(2-Aminoethyl)-1,2-benzenediol:oxygen oxidoreductase(deaminating)(flavin-containing) (EC 1.4.3.4, 1.4.3.21, 1.4.3.6, 1.4.3.-, 1.4.9.2, 1.4.99.4), encoded by COBRAProtein1013 or COBRAProtein1014. Rhea 27946, 27947; KEGG R04300; MetaNetX MNXR94989.
- H2O + NAD + 3,4-Dihydroxyphenylacetaldehyde → H+_p+1 + NADH + 3,4-Dihydroxyphenylacetate in the cytoplasm. 3,4-Dihydroxyphenylacetaldehyde:NAD+ oxidoreductase (EC 1.2.1.3, 1.2.1.5, 1.2.1.29, 1.2.1.39), encoded by COBRAProtein146 or COBRAProtein148. Rhea 69080, 69081; KEGG R03300; MetaNetX MNXR94831.
- S-adenosyl-L-methionine_C15H22N6O5S + 3,4-Dihydroxyphenylacetate → H+_p+1 + S-adenosyl-L-homocysteine + Homovanillate in the cytoplasm. S-Adenosyl-L-methionine:catechol O-methyltransferase (EC 2.1.1.6, 2.1.1.25), encoded by COBRAProtein1012. KEGG R03304; MetaNetX MNXR190430.
- S-adenosyl-L-methionine_C15H22N6O5S + 3,4-dihydroxyphenylethyleneglycol → S-adenosyl-L-homocysteine + 3-methoxy-4-hydroxyphenylethyleneglycol in the cytoplasm. S-Adenosyl-L-methionine:catechol O-methyltransferase (EC 2.1.1.-), encoded by COBRAProtein1012. Rhea 75479, 75480; KEGG R10404; MetaNetX MNXR113746.
- NAD + 3,4-dihydroxyphenylethyleneglycol → H+_p+1 + NADH + 3,4-dihydroxymandelaldehyde in the cytoplasm. 3,4-dihydroxyphenylethyleneglycol:NAD+ oxidoreductase (EC 1.1.1.1), encoded by COBRAProtein119 or COBRAProtein120 or COBRAProtein121 or COBRAProtein123 or COBRAProtein335. Rhea 31147, 31148; KEGG R04880; MetaNetX MNXR94833.
- H2O + NAD + 3,4-dihydroxymandelaldehyde → H+_p+1 + NADH + 3,4-dihydroxymandelate in the cytoplasm. 3,4-Dihydroxymandelaldehyde:NAD+ oxidoreductase (EC 1.2.1.3, 1.2.1.5), encoded by COBRAProtein146 or COBRAProtein148. KEGG R04882; MetaNetX MNXR94840.
- S-adenosyl-L-methionine_C15H22N6O5S + 3,4-dihydroxymandelate → S-adenosyl-L-homocysteine + 3-methoxy-4-hydroxymandelate in the cytoplasm. S-Adenosyl-L-methionine:catechol O-methyltransferase (EC 2.1.1.-), encoded by COBRAProtein1012. Rhea 75479, 75480; KEGG R10404; MetaNetX MNXR113746.

Subsystem: Tyrosine metabolism